One subsystem of Dickeya_0 (cgj-tang/MAMBO_MCMC_run), a genome-scale metabolic model of Dickeya parazeae Ech586: 6 reactions and 1 gene.
The model file names no subsystems; reactions are grouped by the subsystem or pathway that their identifiers have in BiGG, VMH, KEGG or MetaCyc, so a group may be only a fragment of its pathway.

1. hydroxycinnamoyl CoA anthocyanidin 3 5 diglucoside 5 O glucoside 6 O hydroxycinnamoyltransferase, EC 2.3.1.153
   4-Coumaroyl-CoA + Pelargonin <=> CoA + Pelargonidin 3-O-beta-D-glucoside 5-O-(6-coumaroyl-beta-D-glucoside)  (cytosol_0)
   Genes: fig|590409.4.peg.4196

2. hydroxycinnamoyl CoA anthocyanidin 3 5 diglucoside 5 O glucoside 6 O hydroxycinnamoyltransferase, EC 2.3.1.153
   Caffeoyl-CoA + Cyanin <=> CoA + Cyanidin 3-glucoside 5-caffeoylglucoside  (cytosol_0)
   Genes: fig|590409.4.peg.4196

3. hydroxycinnamoyl CoA anthocyanidin 3 5 diglucoside 5 O glucoside 6 O hydroxycinnamoyltransferase, EC 2.3.1.153
   Caffeoyl-CoA + Delphin <=> CoA + Delphinidin 3-glucoside 5-caffoyl-glucoside  (cytosol_0)
   Genes: fig|590409.4.peg.4196

4. hydroxycinnamoyl CoA anthocyanidin 3 5 diglucoside 5 O glucoside 6 O hydroxycinnamoyltransferase, EC 2.3.1.153
   4-Coumaroyl-CoA + Delphin <=> CoA + Delphinidin 3-O-beta-D-glucoside 5-O-(6-coumaroyl-beta-D-glucoside)  (cytosol_0)
   Genes: fig|590409.4.peg.4196

5. hydroxycinnamoyl CoA anthocyanidin 3 5 diglucoside 5 O glucoside 6 O hydroxycinnamoyltransferase, EC 2.3.1.153
   Caffeoyl-CoA + Pelargonin <=> CoA + Pelargonidin 3-glucoside 5-caffeoylglucoside  (cytosol_0)
   Genes: fig|590409.4.peg.4196

6. hydroxycinnamoyl CoA anthocyanidin 3 5 diglucoside 5 O glucoside 6 O hydroxycinnamoyltransferase, EC 2.3.1.153
   4-Coumaroyl-CoA + Cyanin <=> CoA + Cyanidin 3-O-beta-D-glucoside 5-O-(6-coumaroyl-beta-D-glucoside)  (cytosol_0)
   Genes: fig|590409.4.peg.4196

Subsystem: Anthocyanin biosynthesis